SRR9275332.asm1 (Gibbons-Lab/2021_microbiome_course_data): Xylan Metabolism
Organism: an organism or community that the file does not name
4 reactions and 2 genes.
The model file names no subsystems; reactions are grouped by the subsystem or pathway that their identifiers have in BiGG, VMH, KEGG or MetaCyc, so a group may be only a fragment of its pathway.

1. Alpha-glucuronidase, de-branching xylan
   H2O + Xylan (4 backbone units, 1 glcur side chain) <-> D-Glucuronate + Xylotetraose  (cytosol)

2. Exo-xylosidase
   3 H2O + Xylotetraose <-> 4 D-Xylose  (cytosol)
   Genes: k141_24_169 or k141_24_180

3. Exo-xylosidase
   2 H2O + Xylotriose <-> 3 D-Xylose  (cytosol)
   Genes: k141_24_169 or k141_24_180

4. Exo-xylosidase
   H2O + Xylobiose <-> 2 D-Xylose  (cytosol)
   Genes: k141_24_169 or k141_24_180

Genes: k141_24_169, k141_24_180